One subsystem of E. coli iJR904 (bioasp/meneco-pp), a genome-scale metabolic model of an organism or community that the file does not name: 4 reactions.
The model file names no subsystems; reactions are grouped by the subsystem or pathway that their identifiers have in BiGG, VMH, KEGG or MetaCyc, so a group may be only a fragment of its pathway.

reaction | equation | compartment | EC | gene rule | PMID
CYTDt2rpp | Cytidine [periplasm] + H+ [periplasm] <-> H+ [cytosol] + Cytidine [cytosol] | several | - | - | -
GLYt2rpp | Glycine [periplasm] + H+ [periplasm] <-> H+ [cytosol] + Glycine [cytosol] | several | - | - | -
URAt2rpp | H+ [periplasm] + Uracil [periplasm] <-> H+ [cytosol] + Uracil [cytosol] | several | - | - | -
URIt2rpp | H+ [periplasm] + Uridine [periplasm] <-> H+ [cytosol] + Uridine [cytosol] | several | - | - | -

Subsystem: Transport, periplasmatic